One subsystem of Lactobacillus fermentum strain LfQi6 (Tjmoutinho/Lactobacillus), a genome-scale metabolic model of Limosilactobacillus fermentum: 5 reactions and 5 genes.
The model file names no subsystems; reactions are grouped by the subsystem or pathway that their identifiers have in BiGG, VMH, KEGG or MetaCyc, so a group may be only a fragment of its pathway.

- ATP + Shikimate <-> ADP + H+ + 3-phosphoshikimate in the cytosol. ATP:shikimate 3-phosphotransferase (EC 2.7.1.71), encoded by 1613__SBML_DOT SBML_DOT__peg_._1717.
- 5-O--1-Carboxyvinyl-3-phosphoshikimate -> Phosphate + Chorismate in the cytosol. 5-O-(1-Carboxyvinyl)-3-phosphoshikimate phosphate-lyase (chorismate-forming) (EC 4.2.3.5), encoded by 1613__SBML_DOT SBML_DOT__peg_._1713.
- Oxaloacetate + Pretyrosine <-> L-Aspartate + Prephenate in the cytosol. L-arogenate:2-oxoglutarate aminotransferase (EC 2.6.1.57, 2.6.1.78), encoded by 1613__SBML_DOT SBML_DOT__peg_._1718.
- NAD + Prephenate -> NADH + CO2 + p-hydroxyphenylpyruvate in the cytosol. Prephenate:NAD+ oxidoreductase(decarboxylating) (EC 1.3.1.12), encoded by 1613__SBML_DOT SBML_DOT__peg_._1716.
- NADP + Prephenate -> NADPH + CO2 + p-hydroxyphenylpyruvate in the cytosol. Prephenate:NADP+ oxidoreductase(decarboxylating) (EC 1.3.1.13), encoded by 1613__SBML_DOT SBML_DOT__peg_._1716.

Genes: 1613__SBML_DOT, SBML_DOT__peg_._1717, SBML_DOT__peg_._1716, SBML_DOT__peg_._1713, SBML_DOT__peg_._1718

Subsystem: Phenylalanine, tyrosine and tryptophan biosynthesis